Pathway: Biosynthesis of amino acids - Paenibacillus sp. IHBB 10380
KEGG pathway pih01230
Organism: Paenibacillus sp. IHBB 10380 (Prokaryotes > Bacteria > Bacilli > Paenibacillus)
The steps and any description are KEGG's general ones. This genome's genes are matched to them by orthology.
Class: Pathway map

[Valine/isoleucine biosynthesis, pyruvate => valine / 2-oxobutanoate => isoleucine (module M00019, complete in this genome)]
1. Pyruvate => (S)-2-Acetolactate. (S)-2-Acetolactate + CO2 <=> 2 Pyruvate (R00226, EC 2.2.1.6). Catalysed by acetolactate synthase I/II/III large subunit: UB51_02720, UB51_15850; acetolactate synthase I/III small subunit: UB51_15845.
2. (S)-2-Acetolactate <=> 3-Hydroxy-3-methyl-2-oxobutanoic acid (R05071, EC 1.1.1.86). Catalysed by ketol-acid reductoisomerase: UB51_15840.
3. 3-Hydroxy-3-methyl-2-oxobutanoic acid => (R)-2,3-Dihydroxy-3-methylbutanoate. (R)-2,3-Dihydroxy-3-methylbutanoate + NADP+ <=> 3-Hydroxy-3-methyl-2-oxobutanoic acid + NADPH + H+ (R04440, EC 1.1.1.86). Catalysed by ketol-acid reductoisomerase: UB51_15840.
- Alternative to steps 2-3: (S)-2-Acetolactate => (R)-2,3-Dihydroxy-3-methylbutanoate. (R)-2,3-Dihydroxy-3-methylbutanoate + NADP+ <=> (S)-2-Acetolactate + NADPH + H+ (R04439, EC 1.1.1.86). Catalysed by ketol-acid reductoisomerase: UB51_15840.
4. (R)-2,3-Dihydroxy-3-methylbutanoate => 3-Methyl-2-oxobutanoic acid. (R)-2,3-Dihydroxy-3-methylbutanoate <=> 3-Methyl-2-oxobutanoic acid + H2O (R04441, EC 4.2.1.9). Catalysed by dihydroxy-acid dehydratase: UB51_02675, UB51_05550.
5. 3-Methyl-2-oxobutanoic acid <=> L-Valine. L-Valine + 2-Oxoglutarate <=> 3-Methyl-2-oxobutanoic acid + L-Glutamate (R01214, EC 2.6.1.42). Catalysed by branched-chain amino acid aminotransferase: UB51_02355, UB51_02440.
6. New starting compound: 2-Oxobutanoate => (S)-2-Aceto-2-hydroxybutanoate. Pyruvate + 2-Oxobutanoate <=> (S)-2-Aceto-2-hydroxybutanoate + CO2 (R08648, EC 2.2.1.6). Catalysed by acetolactate synthase I/II/III large subunit: UB51_02720, UB51_15850; acetolactate synthase I/III small subunit: UB51_15845.
7. (S)-2-Aceto-2-hydroxybutanoate <=> (R)-3-Hydroxy-3-methyl-2-oxopentanoate (R05069, EC 1.1.1.86). Catalysed by ketol-acid reductoisomerase: UB51_15840.
8. (R)-3-Hydroxy-3-methyl-2-oxopentanoate => (R)-2,3-Dihydroxy-3-methylpentanoate. (R)-2,3-Dihydroxy-3-methylpentanoate + NADP+ <=> (R)-3-Hydroxy-3-methyl-2-oxopentanoate + NADPH + H+ (R05068, EC 1.1.1.86). Catalysed by ketol-acid reductoisomerase: UB51_15840.
9. (R)-2,3-Dihydroxy-3-methylpentanoate => (S)-3-Methyl-2-oxopentanoic acid. (R)-2,3-Dihydroxy-3-methylpentanoate <=> (S)-3-Methyl-2-oxopentanoic acid + H2O (R05070, EC 4.2.1.9). Catalysed by dihydroxy-acid dehydratase: UB51_02675, UB51_05550.
10. (S)-3-Methyl-2-oxopentanoic acid <=> L-Isoleucine. L-Isoleucine + 2-Oxoglutarate <=> (S)-3-Methyl-2-oxopentanoic acid + L-Glutamate (R02199, EC 2.6.1.42). Catalysed by branched-chain amino acid aminotransferase: UB51_02355, UB51_02440.

[Methionine biosynthesis, aspartate => homoserine => methionine (module M00017, complete in this genome)]
1. L-Aspartate => 4-Phospho-L-aspartate. ATP + L-Aspartate <=> ADP + 4-Phospho-L-aspartate (R00480, EC 2.7.2.4). Catalysed by aspartate kinase: UB51_04845, UB51_12335.
2. 4-Phospho-L-aspartate => L-Aspartate 4-semialdehyde. L-Aspartate 4-semialdehyde + Orthophosphate + NADP+ <=> 4-Phospho-L-aspartate + NADPH + H+ (R02291, EC 1.2.1.11). Catalysed by aspartate-semialdehyde dehydrogenase: UB51_12340.
3. L-Aspartate 4-semialdehyde => L-Homoserine. L-Homoserine + NAD+ <=> L-Aspartate 4-semialdehyde + NADH + H+ (R01773, EC 1.1.1.3). Catalysed by homoserine dehydrogenase: UB51_02340. Alternatively: L-Homoserine + NADP+ <=> L-Aspartate 4-semialdehyde + NADPH + H+ (R01775, EC 1.1.1.3). Catalysed by homoserine dehydrogenase: UB51_02340.
4. L-Homoserine => O-Succinyl-L-homoserine. Succinyl-CoA + L-Homoserine <=> CoA + O-Succinyl-L-homoserine (R01777, EC 2.3.1.46). Catalysed by homoserine O-acetyltransferase/O-succinyltransferase: UB51_09175; homoserine O-succinyltransferase/O-acetyltransferase: UB51_15590.
5. O-Succinyl-L-homoserine => L-Cystathionine. O-Succinyl-L-homoserine + L-Cysteine <=> L-Cystathionine + Succinate (R03260, EC 2.5.1.48). Catalysed by cystathionine gamma-synthase: UB51_15585.
6. From the product of step 3: L-Homoserine => O-Phospho-L-homoserine. ATP + L-Homoserine <=> ADP + O-Phospho-L-homoserine (R01771, EC 2.7.1.39). Catalysed by homoserine kinase: UB51_02345.
7. O-Phospho-L-homoserine => L-Cystathionine. Reaction R13363. No gene is listed for this step.
8. L-Cystathionine => L-Homocysteine. L-Cystathionine + H2O <=> L-Homocysteine + Ammonia + Pyruvate (R01286, EC 4.4.1.13). Catalysed by cysteine-S-conjugate beta-lyase: UB51_15580; cysteine-S-conjugate beta-lyase: UB51_01485, UB51_12110.
9. L-Homocysteine => L-Methionine. 5-Methyltetrahydrofolate + L-Homocysteine <=> Tetrahydrofolate + L-Methionine (R00946, EC 2.1.1.13). Catalysed by 5-methyltetrahydrofolate--homocysteine methyltransferase: UB51_07205; methionine synthase / methylenetetrahydrofolate reductase (NADH): UB51_04385. Alternatively: 5-Methyltetrahydropteroyltri-L-glutamate + L-Homocysteine <=> Tetrahydropteroyltri-L-glutamate + L-Methionine (R04405, EC 2.1.1.14). Catalysed by 5-methyltetrahydropteroyltriglutamate--homocysteine methyltransferase: UB51_24655.

[Lysine biosynthesis, DAP aminotransferase pathway, aspartate => lysine (module M00527, complete in this genome)]
1. L-Aspartate => 4-Phospho-L-aspartate. Reaction R00480 (UB51_04845, UB51_12335), as in step 1 of module M00017.
2. 4-Phospho-L-aspartate => L-Aspartate 4-semialdehyde. Reaction R02291 (UB51_12340), as in step 2 of module M00017.
3. L-Aspartate 4-semialdehyde => (2S,4S)-4-Hydroxy-2,3,4,5-tetrahydrodipicolinate. L-Aspartate 4-semialdehyde + Pyruvate <=> (2S,4S)-4-Hydroxy-2,3,4,5-tetrahydrodipicolinate + H2O (R10147, EC 4.3.3.7). Catalysed by 4-hydroxy-tetrahydrodipicolinate synthase: UB51_12330.
4. (2S,4S)-4-Hydroxy-2,3,4,5-tetrahydrodipicolinate => 2,3,4,5-Tetrahydrodipicolinate. 2,3,4,5-Tetrahydrodipicolinate + NAD+ + H2O <=> (2S,4S)-4-Hydroxy-2,3,4,5-tetrahydrodipicolinate + NADH + H+ (R04198, EC 1.17.1.8). Catalysed by 4-hydroxy-tetrahydrodipicolinate reductase: UB51_05635. Alternatively: 2,3,4,5-Tetrahydrodipicolinate + NADP+ + H2O <=> (2S,4S)-4-Hydroxy-2,3,4,5-tetrahydrodipicolinate + NADPH + H+ (R04199, EC 1.17.1.8). Catalysed by 4-hydroxy-tetrahydrodipicolinate reductase: UB51_05635.
5. 2,3,4,5-Tetrahydrodipicolinate => LL-2,6-Diaminoheptanedioate. LL-2,6-Diaminoheptanedioate + 2-Oxoglutarate <=> 2,3,4,5-Tetrahydrodipicolinate + L-Glutamate + H2O (R07613, EC 2.6.1.83). Catalysed by LL-diaminopimelate aminotransferase: UB51_03830, UB51_18940.
6. LL-2,6-Diaminoheptanedioate <=> meso-2,6-Diaminoheptanedioate (R02735, EC 5.1.1.7). Catalysed by diaminopimelate epimerase: UB51_04375.
7. meso-2,6-Diaminoheptanedioate => L-Lysine. meso-2,6-Diaminoheptanedioate <=> L-Lysine + CO2 (R00451, EC 4.1.1.20). Catalysed by diaminopimelate decarboxylase: UB51_05180.

[Histidine biosynthesis, PRPP => histidine (module M00026, complete in this genome)]
1. 5-Phospho-alpha-D-ribose 1-diphosphate => 1-(5-Phospho-D-ribosyl)-ATP. 1-(5-Phospho-D-ribosyl)-ATP + Diphosphate <=> ATP + 5-Phospho-alpha-D-ribose 1-diphosphate (R01071, EC 2.4.2.17). Catalysed by ATP phosphoribosyltransferase: UB51_22825.
2. 1-(5-Phospho-D-ribosyl)-ATP => Phosphoribosyl-AMP. 1-(5-Phospho-D-ribosyl)-ATP + H2O <=> Phosphoribosyl-AMP + Diphosphate (R04035, EC 3.6.1.31). Catalysed by phosphoribosyl-AMP cyclohydrolase / phosphoribosyl-ATP pyrophosphohydrolase: UB51_22855.
3. Phosphoribosyl-AMP => 5-(5-Phospho-D-ribosylaminoformimino)-1-(5-phosphoribosyl)-imidazole-4-carboxamide. Phosphoribosyl-AMP + H2O <=> 5-(5-Phospho-D-ribosylaminoformimino)-1-(5-phosphoribosyl)-imidazole-4-carboxamide (R04037, EC 3.5.4.19). Catalysed by phosphoribosyl-AMP cyclohydrolase / phosphoribosyl-ATP pyrophosphohydrolase: UB51_22855.
4. 5-(5-Phospho-D-ribosylaminoformimino)-1-(5-phosphoribosyl)-imidazole-4-carboxamide <=> N-(5'-Phospho-D-1'-ribulosylformimino)-5-amino-1-(5''-phospho-D-ribosyl)-4-imidazolecarboxamide (R04640, EC 5.3.1.16). Catalysed by phosphoribosylformimino-5-aminoimidazole carboxamide ribotide isomerase: UB51_22845.
5. N-(5'-Phospho-D-1'-ribulosylformimino)-5-amino-1-(5''-phospho-D-ribosyl)-4-imidazolecarboxamide => D-erythro-1-(Imidazol-4-yl)glycerol 3-phosphate. N-(5'-Phospho-D-1'-ribulosylformimino)-5-amino-1-(5''-phospho-D-ribosyl)-4-imidazolecarboxamide + L-Glutamine <=> D-erythro-1-(Imidazol-4-yl)glycerol 3-phosphate + 1-(5'-Phosphoribosyl)-5-amino-4-imidazolecarboxamide + L-Glutamate (R04558, EC 4.3.2.10). Catalysed by imidazole glycerol-phosphate synthase subunit HisF: UB51_22850; imidazole glycerol-phosphate synthase subunit HisH: hisH (UB51_22840).
6. D-erythro-1-(Imidazol-4-yl)glycerol 3-phosphate => 3-(Imidazol-4-yl)-2-oxopropyl phosphate. D-erythro-1-(Imidazol-4-yl)glycerol 3-phosphate <=> 3-(Imidazol-4-yl)-2-oxopropyl phosphate + H2O (R03457, EC 4.2.1.19). Catalysed by imidazoleglycerol-phosphate dehydratase: UB51_22835.
7. 3-(Imidazol-4-yl)-2-oxopropyl phosphate => L-Histidinol phosphate. L-Histidinol phosphate + 2-Oxoglutarate <=> 3-(Imidazol-4-yl)-2-oxopropyl phosphate + L-Glutamate (R03243, EC 2.6.1.9). Catalysed by histidinol-phosphate aminotransferase: UB51_05525.
8. L-Histidinol phosphate => L-Histidinol. L-Histidinol phosphate + H2O <=> L-Histidinol + Orthophosphate (R03013, EC 3.1.3.15). Catalysed by histidinol-phosphatase (PHP family): UB51_01835, UB51_17355, UB51_22860.
9. L-Histidinol => L-Histidinal. L-Histidinol + NAD+ <=> L-Histidinal + NADH + H+ (R03012, EC 1.1.1.23). Catalysed by histidinol dehydrogenase: UB51_22830.
10. L-Histidinal => L-Histidine. L-Histidinal + H2O + NAD+ <=> L-Histidine + NADH + H+ (R01163, EC 1.1.1.23). Catalysed by histidinol dehydrogenase: UB51_22830.

[Shikimate pathway, phosphoenolpyruvate + erythrose-4P => chorismate (module M00022, complete in this genome)]
1. Phosphoenolpyruvate + D-Erythrose 4-phosphate => 2-Dehydro-3-deoxy-D-arabino-heptonate 7-phosphate. Phosphoenolpyruvate + D-Erythrose 4-phosphate + H2O <=> 2-Dehydro-3-deoxy-D-arabino-heptonate 7-phosphate + Orthophosphate (R01826, EC 2.5.1.54). Catalysed by 3-deoxy-7-phosphoheptulonate synthase: UB51_15515; 3-deoxy-7-phosphoheptulonate synthase / chorismate mutase: UB51_00930.
2. 2-Dehydro-3-deoxy-D-arabino-heptonate 7-phosphate => 3-Dehydroquinate. 2-Dehydro-3-deoxy-D-arabino-heptonate 7-phosphate <=> 3-Dehydroquinate + Orthophosphate (R03083, EC 4.2.3.4). Catalysed by 3-dehydroquinate synthase: UB51_05485.
3. 3-Dehydroquinate => 3-Dehydroshikimate. 3-Dehydroquinate <=> 3-Dehydroshikimate + H2O (R03084, EC 4.2.1.10). Catalysed by 3-dehydroquinate dehydratase II: UB51_04830.
4. 3-Dehydroshikimate => Shikimate. Shikimate + NADP+ <=> 3-Dehydroshikimate + NADPH + H+ (R02413, EC 1.1.1.25). Catalysed by shikimate dehydrogenase: UB51_03125.
5. Shikimate => Shikimate 3-phosphate. ATP + Shikimate <=> ADP + Shikimate 3-phosphate (R02412, EC 2.7.1.71). Catalysed by shikimate kinase: UB51_04205.
6. Shikimate 3-phosphate => 5-O-(1-Carboxyvinyl)-3-phosphoshikimate. Phosphoenolpyruvate + Shikimate 3-phosphate <=> Orthophosphate + 5-O-(1-Carboxyvinyl)-3-phosphoshikimate (R03460, EC 2.5.1.19). Catalysed by 3-phosphoshikimate 1-carboxyvinyltransferase: UB51_04210.
7. 5-O-(1-Carboxyvinyl)-3-phosphoshikimate => Chorismate. 5-O-(1-Carboxyvinyl)-3-phosphoshikimate <=> Chorismate + Orthophosphate (R01714, EC 4.2.3.5). Catalysed by chorismate synthase: UB51_05480.

[Ornithine biosynthesis, glutamate => ornithine (module M00028, complete in this genome)]
1. L-Glutamate => N-Acetyl-L-glutamate. Acetyl-CoA + L-Glutamate <=> CoA + N-Acetyl-L-glutamate (R00259, EC 2.3.1.1). Catalysed by amino-acid N-acetyltransferase: UB51_03240; glutamate N-acetyltransferase / amino-acid N-acetyltransferase: UB51_20030.
2. N-Acetyl-L-glutamate => N-Acetyl-L-glutamate 5-phosphate. ATP + N-Acetyl-L-glutamate <=> ADP + N-Acetyl-L-glutamate 5-phosphate (R02649, EC 2.7.2.8). Catalysed by acetylglutamate kinase: UB51_14590, UB51_20025.
3. N-Acetyl-L-glutamate 5-phosphate => N-Acetyl-L-glutamate 5-semialdehyde. N-Acetyl-L-glutamate 5-semialdehyde + Orthophosphate + NADP+ <=> N-Acetyl-L-glutamate 5-phosphate + NADPH + H+ (R03443, EC 1.2.1.38). Catalysed by N-acetyl-gamma-glutamyl-phosphate reductase: argC (UB51_20035).
4. N-Acetyl-L-glutamate 5-semialdehyde => N-Acetylornithine. N-Acetylornithine + 2-Oxoglutarate <=> N-Acetyl-L-glutamate 5-semialdehyde + L-Glutamate (R02283, EC 2.6.1.11). Catalysed by acetylornithine/N-succinyldiaminopimelate aminotransferase: UB51_00330, UB51_20020.
5. N-Acetylornithine => L-Ornithine. N-Acetylornithine + H2O <=> Acetate + L-Ornithine (R00669, EC 3.5.1.16). Catalysed by acetylornithine deacetylase: UB51_14590. Alternatively: N-Acetylornithine + L-Glutamate <=> L-Ornithine + N-Acetyl-L-glutamate (R02282, EC 2.3.1.35). Catalysed by glutamate N-acetyltransferase / amino-acid N-acetyltransferase: UB51_20030.

[Glycolysis, core module involving three-carbon compounds (module M00002, complete in this genome)]
1. Glycerone phosphate <=> D-Glyceraldehyde 3-phosphate. D-Glyceraldehyde 3-phosphate <=> Glycerone phosphate (R01015, EC 5.3.1.1). Catalysed by triosephosphate isomerase (TIM): tpiA (UB51_22990).
2. D-Glyceraldehyde 3-phosphate <=> 3-Phospho-D-glyceroyl phosphate. D-Glyceraldehyde 3-phosphate + Orthophosphate + NAD+ <=> 3-Phospho-D-glyceroyl phosphate + NADH + H+ (R01061, EC 1.2.1.12). Catalysed by glyceraldehyde 3-phosphate dehydrogenase (phosphorylating): UB51_22980.
3. 3-Phospho-D-glyceroyl phosphate <=> 3-Phospho-D-glycerate. ATP + 3-Phospho-D-glycerate <=> ADP + 3-Phospho-D-glyceroyl phosphate (R01512, EC 2.7.2.3). Catalysed by phosphoglycerate kinase: pgk (UB51_22985).
4. 3-Phospho-D-glycerate <=> 2-Phospho-D-glycerate. 2-Phospho-D-glycerate <=> 3-Phospho-D-glycerate (R01518, EC 5.4.2.11, 5.4.2.12). Catalysed by 2,3-bisphosphoglycerate-dependent phosphoglycerate mutase: UB51_09145, UB51_11390, gpmA (UB51_20915); 2,3-bisphosphoglycerate-independent phosphoglycerate mutase: UB51_22995; 2,3-bisphosphoglycerate-independent phosphoglycerate mutase: UB51_21710.
5. 2-Phospho-D-glycerate <=> Phosphoenolpyruvate. 2-Phospho-D-glycerate <=> Phosphoenolpyruvate + H2O (R00658, EC 4.2.1.11). Catalysed by enolase 1/2/3: eno (UB51_23000).
6. Phosphoenolpyruvate => Pyruvate. ATP + Pyruvate <=> ADP + Phosphoenolpyruvate (R00200, EC 2.7.1.40). Catalysed by pyruvate kinase: UB51_15185, UB51_18810.

[Pentose phosphate pathway, non-oxidative phase, fructose-6P => ribose-5P (module M00007, complete in this genome)]
1. D-Fructose 6-phosphate + D-Glyceraldehyde 3-phosphate <=> D-Erythrose 4-phosphate + D-Xylulose 5-phosphate (R01067, EC 2.2.1.1). Catalysed by transketolase: UB51_14580, UB51_14585, UB51_16475.
2. D-Erythrose 4-phosphate + D-Fructose 6-phosphate <=> Sedoheptulose 7-phosphate + D-Glyceraldehyde 3-phosphate. Sedoheptulose 7-phosphate + D-Glyceraldehyde 3-phosphate <=> D-Erythrose 4-phosphate + D-Fructose 6-phosphate (R08575, EC 2.2.1.2). Catalysed by transaldolase: UB51_09665, UB51_09730.
3. Sedoheptulose 7-phosphate + D-Glyceraldehyde 3-phosphate <=> D-Ribose 5-phosphate + D-Xylulose 5-phosphate (R01641, EC 2.2.1.1). Catalysed by transketolase: UB51_14580, UB51_14585, UB51_16475.
4. D-Xylulose 5-phosphate <=> D-Ribulose 5-phosphate. D-Ribulose 5-phosphate <=> D-Xylulose 5-phosphate (R01529, EC 5.1.3.1). Catalysed by ribulose-phosphate 3-epimerase: UB51_04455.
5. D-Ribulose 5-phosphate <=> D-Ribose 5-phosphate. D-Ribose 5-phosphate <=> D-Ribulose 5-phosphate (R01056, EC 5.3.1.6). Catalysed by ribose 5-phosphate isomerase A: UB51_13545; ribose 5-phosphate isomerase B: UB51_20365.

[Serine biosynthesis, glycerate-3P => serine (module M00020, complete in this genome)]
1. 3-Phospho-D-glycerate <=> 3-Phosphonooxypyruvate. 3-Phospho-D-glycerate + NAD+ <=> 3-Phosphonooxypyruvate + NADH + H+ (R01513, EC 1.1.1.95). Catalysed by D-3-phosphoglycerate dehydrogenase / 2-oxoglutarate reductase: UB51_05280.
2. 3-Phosphonooxypyruvate <=> O-Phospho-L-serine. O-Phospho-L-serine + 2-Oxoglutarate <=> 3-Phosphonooxypyruvate + L-Glutamate (R04173, EC 2.6.1.52). Catalysed by phosphoserine aminotransferase: UB51_15505.
3. O-Phospho-L-serine => L-Serine. O-Phospho-L-serine + H2O <=> L-Serine + Orthophosphate (R00582, EC 3.1.3.3). Catalysed by phosphoserine phosphatase: UB51_07190.

[Citrate cycle, first carbon oxidation, oxaloacetate => 2-oxoglutarate (module M00010, complete in this genome)]
1. Oxaloacetate + Acetyl-CoA => Citrate. Citrate + CoA <=> Acetyl-CoA + H2O + Oxaloacetate (R00351, EC 2.3.3.1). Catalysed by citrate synthase: UB51_15170.
2. Citrate => Isocitrate. Citrate <=> cis-Aconitate + H2O (R01325, EC 4.2.1.3). Catalysed by aconitate hydratase: UB51_25885. Then: Isocitrate <=> cis-Aconitate + H2O (R01900, EC 4.2.1.3). Catalysed by aconitate hydratase: UB51_25885. Alternatively: Citrate <=> Isocitrate (R01324, EC 4.2.1.3). Catalysed by aconitate hydratase: UB51_25885.
3. Isocitrate => 2-Oxoglutarate. Isocitrate + NADP+ <=> Oxalosuccinate + NADPH + H+ (R01899, EC 1.1.1.42). Catalysed by isocitrate dehydrogenase: UB51_15165. Then: Oxalosuccinate <=> 2-Oxoglutarate + CO2 (R00268, EC 1.1.1.42). Catalysed by isocitrate dehydrogenase: UB51_15165. Alternatively: Isocitrate + NADP+ <=> 2-Oxoglutarate + CO2 + NADPH + H+ (R00267, EC 1.1.1.42). Catalysed by isocitrate dehydrogenase: UB51_15165.

[Proline biosynthesis, glutamate => proline (module M00015, complete in this genome)]
1. L-Glutamate => L-Glutamyl 5-phosphate. ATP + L-Glutamate <=> ADP + L-Glutamyl 5-phosphate (R00239, EC 2.7.2.11). Catalysed by glutamate 5-kinase: UB51_05785.
2. L-Glutamyl 5-phosphate => L-Glutamate 5-semialdehyde. L-Glutamate 5-semialdehyde + Orthophosphate + NADP+ <=> L-Glutamyl 5-phosphate + NADPH + H+ (R03313, EC 1.2.1.41). Catalysed by glutamate-5-semialdehyde dehydrogenase: proA (UB51_05780).
3. L-Glutamate 5-semialdehyde => (S)-1-Pyrroline-5-carboxylate. L-Glutamate 5-semialdehyde <=> (S)-1-Pyrroline-5-carboxylate + H2O (R03314). Non-enzymatic.
4. (S)-1-Pyrroline-5-carboxylate => L-Proline. L-Proline + NADP+ <=> (S)-1-Pyrroline-5-carboxylate + NADPH + H+ (R01251, EC 1.5.1.2). Catalysed by pyrroline-5-carboxylate reductase: UB51_05775.

[Arginine biosynthesis, ornithine => arginine (module M00844, complete in this genome)]
1. Carbamoyl phosphate + L-Ornithine => L-Citrulline. Carbamoyl phosphate + L-Ornithine <=> Orthophosphate + L-Citrulline (R01398, EC 2.1.3.3). Catalysed by ornithine carbamoyltransferase: UB51_20015.
2. L-Citrulline + L-Aspartate => N-(L-Arginino)succinate. ATP + L-Citrulline + L-Aspartate <=> AMP + Diphosphate + N-(L-Arginino)succinate (R01954, EC 6.3.4.5). Catalysed by argininosuccinate synthase: UB51_20010.
3. N-(L-Arginino)succinate => L-Arginine + Fumarate. N-(L-Arginino)succinate <=> Fumarate + L-Arginine (R01086, EC 4.3.2.1). Catalysed by argininosuccinate lyase: UB51_20005.

[Cysteine biosynthesis, serine => cysteine (module M00021, complete in this genome)]
1. L-Serine => O-Acetyl-L-serine. L-Serine + Acetyl-CoA <=> O-Acetyl-L-serine + CoA (R00586, EC 2.3.1.30). Catalysed by serine O-acetyltransferase: UB51_19675.
2. O-Acetyl-L-serine + Hydrogen sulfide => L-Cysteine. O-Acetyl-L-serine + Hydrogen sulfide <=> L-Cysteine + Acetate (R00897, EC 2.5.1.47). Catalysed by cysteine synthase: UB51_20945, UB51_22425.

[Tryptophan biosynthesis, chorismate => tryptophan (module M00023, partly present)]
1. Chorismate => Anthranilate. Chorismate + Ammonia <=> Anthranilate + Pyruvate + H2O (R00985, EC 4.1.3.27). Catalysed by anthranilate synthase component I: UB51_05495. Alternatively: Chorismate + L-Glutamine <=> Anthranilate + Pyruvate + L-Glutamate (R00986, EC 4.1.3.27). Catalysed by anthranilate synthase component I: UB51_05495.
2. Anthranilate => N-(5-Phospho-D-ribosyl)anthranilate. N-(5-Phospho-D-ribosyl)anthranilate + Diphosphate <=> Anthranilate + 5-Phospho-alpha-D-ribose 1-diphosphate (R01073, EC 2.4.2.18). Catalysed by anthranilate phosphoribosyltransferase: UB51_05500.
3. N-(5-Phospho-D-ribosyl)anthranilate <=> 1-(2-Carboxyphenylamino)-1-deoxy-D-ribulose 5-phosphate (R03509, EC 5.3.1.24). Catalysed by phosphoribosylanthranilate isomerase: UB51_05510.
4. 1-(2-Carboxyphenylamino)-1-deoxy-D-ribulose 5-phosphate => Indoleglycerol phosphate. 1-(2-Carboxyphenylamino)-1-deoxy-D-ribulose 5-phosphate <=> Indoleglycerol phosphate + CO2 + H2O (R03508, EC 4.1.1.48). Catalysed by indole-3-glycerol phosphate synthase: UB51_05505.
5. Indoleglycerol phosphate => L-Tryptophan. L-Serine + Indoleglycerol phosphate <=> L-Tryptophan + D-Glyceraldehyde 3-phosphate + H2O (R02722, EC 4.2.1.20). Catalysed by tryptophan synthase alpha chain: UB51_05520; tryptophan synthase beta chain: UB51_05515.

[Cysteine biosynthesis, methionine => cysteine (module M00609, partly present)]
1. L-Methionine => S-Adenosyl-L-methionine. Orthophosphate + Diphosphate + S-Adenosyl-L-methionine <=> ATP + L-Methionine + H2O (R00177, EC 2.5.1.6). Catalysed by S-adenosylmethionine synthetase: UB51_20195.
2. S-Adenosyl-L-methionine <=> S-Adenosyl-L-homocysteine (R10404, EC 2.1.1.-). Catalysed by putative AdoMet-dependent methyltransferase: UB51_24985.
3. S-Adenosyl-L-homocysteine => S-Ribosyl-L-homocysteine. S-Adenosyl-L-homocysteine + H2O <=> S-Ribosyl-L-homocysteine + Adenine (R00194, EC 3.2.2.9). Catalysed by adenosylhomocysteine nucleosidase: UB51_04250.
4. S-Ribosyl-L-homocysteine => L-Homocysteine. Reaction R01291. No gene is listed for this step.
5. L-Homocysteine => L-Cystathionine. O-Acetyl-L-serine + L-Homocysteine <=> L-Cystathionine + Acetate (R10305, EC 2.5.1.134). Catalysed by cystathionine beta-synthase (O-acetyl-L-serine): UB51_24980.
6. L-Cystathionine => L-Cysteine. L-Cystathionine + H2O <=> L-Cysteine + Ammonia + 2-Oxobutanoate (R01001, EC 4.4.1.1). Catalysed by cystathionine gamma-lyase / homocysteine desulfhydrase: UB51_24975.

[Phenylalanine biosynthesis, chorismate => phenylpyruvate => phenylalanine (module M00024, partly present)]
1. Chorismate <=> Prephenate (R01715, EC 5.4.99.5). Catalysed by chorismate mutase: UB51_05490; chorismate mutase: UB51_02335; 3-deoxy-7-phosphoheptulonate synthase / chorismate mutase: UB51_00930.
2. Prephenate => Phenylpyruvate. Prephenate <=> Phenylpyruvate + H2O + CO2 (R01373, EC 4.2.1.51). Catalysed by prephenate dehydratase: UB51_02350.
3. Phenylpyruvate => L-Phenylalanine. L-Phenylalanine + 2-Oxoglutarate <=> Phenylpyruvate + L-Glutamate (R00694, EC 2.6.1.9). Catalysed by histidinol-phosphate aminotransferase: UB51_05525.

[Tyrosine biosynthesis, chorismate => HPP => tyrosine (module M00025, partly present)]
1. Chorismate => Prephenate. Reaction R01715 (UB51_05490, UB51_02335, UB51_00930), as in step 1 of module M00024.
2. Prephenate => 3-(4-Hydroxyphenyl)pyruvate. Prephenate + NAD+ <=> 3-(4-Hydroxyphenyl)pyruvate + CO2 + NADH + H+ (R01728, EC 1.3.1.12). Catalysed by prephenate dehydrogenase: UB51_05530.
3. 3-(4-Hydroxyphenyl)pyruvate => L-Tyrosine. L-Tyrosine + 2-Oxoglutarate <=> 3-(4-Hydroxyphenyl)pyruvate + L-Glutamate (R00734, EC 2.6.1.9). Catalysed by histidinol-phosphate aminotransferase: UB51_05525.

[Isoleucine biosynthesis, pyruvate => 2-oxobutanoate (module M00535, partly present)]
1. Pyruvate => (R)-2-Methylmalate. Reaction R07399. No gene is listed for this step.
2. (R)-2-Methylmalate => 2-Methylmaleate. (R)-2-Methylmalate <=> 2-Methylmaleate + H2O (R03896, EC 4.2.1.35). Catalysed by 3-isopropylmalate/(R)-2-methylmalate dehydratase large subunit: UB51_05880; 3-isopropylmalate/(R)-2-methylmalate dehydratase small subunit: UB51_05885.
3. 2-Methylmaleate => D-erythro-3-Methylmalate. 2-Methylmaleate + H2O <=> D-erythro-3-Methylmalate (R03898, EC 4.2.1.35). Catalysed by 3-isopropylmalate/(R)-2-methylmalate dehydratase large subunit: UB51_05880; 3-isopropylmalate/(R)-2-methylmalate dehydratase small subunit: UB51_05885.
4. D-erythro-3-Methylmalate => 2-Oxobutanoate. 2-Oxobutanoate + CO2 + NADH + H+ <=> D-erythro-3-Methylmalate + NAD+ (R00994, EC 1.1.1.85). Catalysed by 3-isopropylmalate dehydrogenase: UB51_15830.

[Formaldehyde assimilation, ribulose monophosphate pathway (module M00345, partly present)]
1. D-Ribulose 5-phosphate + Formaldehyde <=> D-arabino-Hex-3-ulose 6-phosphate. Reaction R05338. No gene is listed for this step.
2. D-arabino-Hex-3-ulose 6-phosphate <=> D-Fructose 6-phosphate. Reaction R05339. No gene is listed for this step.
3. D-Fructose 6-phosphate <=> D-Fructose 1,6-bisphosphate. ATP + D-Fructose 6-phosphate <=> ADP + D-Fructose 1,6-bisphosphate (R00756, EC 2.7.1.11). Catalysed by 6-phosphofructokinase 1: UB51_14325.
4. D-Fructose 1,6-bisphosphate <=> D-Glyceraldehyde 3-phosphate. D-Fructose 1,6-bisphosphate <=> Glycerone phosphate + D-Glyceraldehyde 3-phosphate (R01068, EC 4.1.2.13). Catalysed by fructose-bisphosphate aldolase, class II: UB51_22675.

[Further reactions]
- N-Succinyl-2-L-amino-6-oxoheptanedioate => N-Succinyl-LL-2,6-diaminoheptanedioate. N-Succinyl-LL-2,6-diaminoheptanedioate + 2-Oxoglutarate <=> N-Succinyl-2-L-amino-6-oxoheptanedioate + L-Glutamate (R04475, EC 2.6.1.17). Catalysed by acetylornithine/N-succinyldiaminopimelate aminotransferase: UB51_00330, UB51_20020.
- N-Acetyl-L-citrulline => L-Citrulline. N-Acetyl-L-citrulline + H2O <=> Acetate + L-Citrulline (R09107, EC 3.5.1.16). Catalysed by acetylornithine deacetylase: UB51_14590.
- L-2-Amino-6-oxoheptanedioate => meso-2,6-Diaminoheptanedioate. meso-2,6-Diaminoheptanedioate + NADP+ + H2O <=> L-2-Amino-6-oxoheptanedioate + Ammonia + NADPH + H+ (R02755, EC 1.4.1.16). Catalysed by diaminopimelate dehydrogenase: UB51_02800.
- L-Threonine => 2-Oxobutanoate. L-Threonine <=> 2-Oxobutanoate + Ammonia (R00996, EC 4.3.1.19). Catalysed by threonine dehydratase: UB51_00130.
- L-2-Aminoadipate => LysW-gamma-L-alpha-aminoadipate. L-2-Aminoadipate + alpha-Aminoadipate carrier protein LysW + ATP <=> LysW-gamma-L-alpha-aminoadipate + ADP + Orthophosphate (R09775, EC 6.3.2.43). Catalysed by [lysine-biosynthesis-protein LysW]---L-2-aminoadipate ligase: UB51_14610.
- LysW-gamma-L-alpha-aminoadipyl 6-phosphate => LysW-gamma-L-alpha-aminoadipate 6-semialdehyde. LysW-gamma-L-alpha-aminoadipyl 6-phosphate + NADPH + H+ <=> LysW-gamma-L-alpha-aminoadipate 6-semialdehyde + NADP+ + Orthophosphate (R09777, EC 1.2.1.103). Catalysed by [amino group carrier protein]-6-phospho-L-2-aminoadipate/5-phospho-L-glutamate reductase: UB51_14595.
- O-Phospho-L-homoserine => L-Threonine. O-Phospho-L-homoserine + H2O <=> L-Threonine + Orthophosphate (R01466, EC 4.2.3.1). Catalysed by threonine synthase: UB51_00865.
- LysW-L-glutamyl 5-phosphate => LysW-L-glutamate 5-semialdehyde. LysW-L-glutamyl 5-phosphate + NADPH + H+ <=> LysW-L-glutamate 5-semialdehyde + NADP+ + Orthophosphate (R10931, EC 1.2.1.106). Catalysed by [amino group carrier protein]-6-phospho-L-2-aminoadipate/5-phospho-L-glutamate reductase: UB51_14595.
- L-Arogenate => L-Phenylalanine. L-Arogenate <=> L-Phenylalanine + H2O + CO2 (R00691, EC 4.2.1.51). Catalysed by prephenate dehydratase: UB51_02350.
- D-Ribose 5-phosphate => 5-Phospho-alpha-D-ribose 1-diphosphate. ATP + D-Ribose 5-phosphate <=> AMP + 5-Phospho-alpha-D-ribose 1-diphosphate (R01049, EC 2.7.6.1). Catalysed by ribose-phosphate pyrophosphokinase: UB51_22290, UB51_22865.
- L-Aspartate 4-semialdehyde => L-2,4-Diaminobutanoate. L-Glutamate + L-Aspartate 4-semialdehyde <=> 2-Oxoglutarate + L-2,4-Diaminobutanoate (R06977, EC 2.6.1.76). Catalysed by diaminobutyrate-2-oxoglutarate transaminase: UB51_01260.
- 3-Methyl-2-oxobutanoic acid => alpha-Isopropylmalate. alpha-Isopropylmalate + CoA <=> Acetyl-CoA + 3-Methyl-2-oxobutanoic acid + H2O (R01213, EC 2.3.3.13). Catalysed by 2-isopropylmalate synthase: UB51_14150, UB51_15835, UB51_17795.
- alpha-Isopropylmalate => (2R,3S)-3-Isopropylmalate. (2R,3S)-3-Isopropylmalate <=> alpha-Isopropylmalate (R10170, EC 4.2.1.33). Catalysed by 3-isopropylmalate/(R)-2-methylmalate dehydratase large subunit: UB51_05880; 3-isopropylmalate/(R)-2-methylmalate dehydratase small subunit: UB51_05885.
- (2R,3S)-3-Isopropylmalate => 4-Methyl-2-oxopentanoate. (2R,3S)-3-Isopropylmalate + NAD+ <=> 4-Methyl-2-oxopentanoate + CO2 + NADH + H+ (R10052, EC 1.1.1.85). Catalysed by 3-isopropylmalate dehydrogenase: UB51_15830.
- L-Aspartate => L-Asparagine. ATP + L-Aspartate + L-Glutamine + H2O <=> AMP + Diphosphate + L-Asparagine + L-Glutamate (R00578, EC 6.3.5.4). Catalysed by asparagine synthase (glutamine-hydrolysing): UB51_02080, UB51_17530.
- L-Glutamate => L-Glutamine. ATP + L-Glutamate + Ammonia <=> ADP + Orthophosphate + L-Glutamine (R00253, EC 6.3.1.2). Catalysed by glutamine synthetase: UB51_07115, UB51_15510.
- L-Glutamine => L-Glutamate. 2 L-Glutamate + NADP+ <=> L-Glutamine + 2-Oxoglutarate + NADPH + H+ (R00114, EC 1.4.1.13). Catalysed by glutamate synthase (NADPH) large chain: UB51_17970; glutamate synthase (NADPH) small chain: UB51_07385.
- Glycine <=> L-Serine. 5,10-Methylenetetrahydrofolate + Glycine + H2O <=> Tetrahydrofolate + L-Serine (R00945, EC 2.1.2.1). Catalysed by glycine hydroxymethyltransferase: UB51_00325, UB51_08800, UB51_20355.
- L-Serine => Pyruvate. L-Serine <=> Pyruvate + Ammonia (R00220, EC 4.3.1.17, 4.3.1.19). Catalysed by L-serine dehydratase: UB51_08395, UB51_08405, UB51_08410, UB51_13675, UB51_13680; threonine dehydratase: UB51_00130.
- (S)-1-Pyrroline-5-carboxylate => L-Proline. L-Proline + NAD+ <=> (S)-1-Pyrroline-5-carboxylate + NADH + H+ (R01248, EC 1.5.1.2). Catalysed by pyrroline-5-carboxylate reductase: UB51_05775.
- O-Phospho-L-serine => L-Cysteine. O-Phospho-L-serine + Hydrogen sulfide <=> L-Cysteine + Orthophosphate (R07274, EC 2.5.1.47). Catalysed by cysteine synthase: UB51_20945, UB51_22425.
- L-Histidinol => L-Histidine. L-Histidinol + 2 NAD+ + H2O <=> L-Histidine + 2 NADH + 2 H+ (R01158, EC 1.1.1.23). Catalysed by histidinol dehydrogenase: UB51_22830.
- L-Leucine <=> 4-Methyl-2-oxopentanoate. L-Leucine + 2-Oxoglutarate <=> 4-Methyl-2-oxopentanoate + L-Glutamate (R01090, EC 2.6.1.42). Catalysed by branched-chain amino acid aminotransferase: UB51_02355, UB51_02440.

[Modules complete in this genome]
- Lysine biosynthesis, DAP dehydrogenase pathway, aspartate => lysine (M00526)
- Lysine biosynthesis, DAP aminotransferase pathway, aspartate => lysine (M00527)
- Valine/isoleucine biosynthesis, pyruvate => valine / 2-oxobutanoate => isoleucine (M00019)
- Serine biosynthesis, glycerate-3P => serine (M00020)
- Cysteine biosynthesis, serine => cysteine (M00021)
- Shikimate pathway, phosphoenolpyruvate + erythrose-4P => chorismate (M00022)
- Histidine biosynthesis, PRPP => histidine (M00026)
- Ornithine biosynthesis, glutamate => ornithine (M00028)
- Citrate cycle, first carbon oxidation, oxaloacetate => 2-oxoglutarate (M00010)
- Glycolysis, core module involving three-carbon compounds (M00002)
- PRPP biosynthesis, ribose-5P => PRPP (M00005)
- Pentose phosphate pathway, non-oxidative phase, fructose-6P => ribose-5P (M00007)
- Proline biosynthesis, glutamate => proline (M00015)
- Methionine biosynthesis, aspartate => homoserine => methionine (M00017)
- Threonine biosynthesis, aspartate => homoserine => threonine (M00018)
- Isoleucine biosynthesis, threonine => 2-oxobutanoate => isoleucine (M00570)
- Leucine biosynthesis, 2-oxoisovalerate => 2-oxoisocaproate (M00432)
- Arginine biosynthesis, ornithine => arginine (M00844)
